One subsystem of AGORA2 Vagococcus fluvialis bH819, a genome-scale metabolic model of Vagococcus fluvialis bH819, version 2.01: 3 reactions and 2 genes.

reaction | equation | compartment | EC | gene rule | PMID
Aminobutyraldehyde Dehydrogenase | 4-Aminobutanal + H2O + NAD+ => 4-Aminobutanoate + 2 H+ + NADH | cytosol | 1.2.1.-, 1.2.1.19, 1.2.1.3 | FM121_RS10555 or FM121_RS11375 | -
4-Aminobutyraldehyde:nad[c]+ oxidoreductase | 4-Aminobutanal + H2O + NADP+ <=> 4-Aminobutanoate + 2 H+ + NADPH | cytosol | 1.2.1.3 | FM121_RS10555 or FM121_RS11375 | -
Beta-Aminopropion Aldehyde:NAD+ Oxidoreductase | beta-Aminopropion aldehyde + H2O + NAD+ => beta-alanine + 2 H+ + NADH | cytosol | - | FM121_RS10555 or FM121_RS11375 | -

Genes: FM121_RS10555, FM121_RS11375

Subsystem: Beta-alanine metabolism